Ubiquinone and other terpenoid-quinone biosynthesis in Haemophilus parahaemolyticus G321
Subsystem of AGORA2 Haemophilus parahaemolyticus G321, a genome-scale metabolic model of Haemophilus parahaemolyticus G321, version 2.01. It holds 20 reactions and 7 genes.
Reactions are grouped by the subsystem they have in other AGORA2 strains.

- 2-Demethylmenaquinone 8 + S-Adenosyl-L-methionine => S-Adenosyl-L-homocysteine + H+ + Menaquinone 8 in the cytoplasm. S-adenosylmethione:2-demthylmenaquinone methyltransferase (menaquinone 8), encoded by BN1185_RS03815.
- S-Adenosyl-L-methionine + Demethylphylloquinone <=> S-Adenosyl-L-homocysteine + H+ + phylloquinone in the cytoplasm. 2-heptaprenyl-1,4-naphthoquinone methyltransferase (EC 2.1.1.163) (EC 2.1.1.-), encoded by BN1185_RS03815.
- chorismate => 4-hydroxybenzoate + Pyruvate in the cytoplasm. Chorismate pyruvate lyase (EC 4.1.3.40), no gene assigned.
- 4-hydroxybenzoate + all-trans-Octaprenyl diphosphate => 3-Octaprenyl-4-hydroxybenzoate + Diphosphate in the cytoplasm. Hydroxybenzoate octaprenyltransferase (EC 2.5.1.39), no gene assigned.
- 3-Octaprenyl-4-hydroxybenzoate + H+ => 2-Octaprenylphenol + CO2 in the cytoplasm. Octaprenyl-hydroxybenzoate decarboxylase (EC 4.1.1.-), no gene assigned.
- 2-Octaprenylphenol + 2 ATP + 3 H2O + NAD+ => 2-Octaprenyl-6-hydroxyphenol + 2 ADP + 3 H+ + NADH + 2 phosphate in the cytoplasm. 2-Octaprenylphenol hydroxylase (anaerobic), no gene assigned.
- 2-Octaprenyl-6-hydroxyphenol + S-Adenosyl-L-methionine => 2-Octaprenyl-6-methoxyphenol + S-Adenosyl-L-homocysteine + H+ in the cytoplasm. 2-octaprenyl-6-hydroxyphenol methylase (EC 2.1.1.222, 2.1.1.64), no gene assigned.
- 2-Octaprenyl-6-methoxyphenol + 2 ATP + 3 H2O + NAD+ => 2-Octaprenyl-6-methoxy-1,4-benzoquinol + 2 ADP + 3 H+ + NADH + 2 phosphate in the cytoplasm. 2-octaprenyl-6-methoxyphenol hydroxylase (anaerobic) (EC 1.14.13.-), no gene assigned.
- 2-Octaprenyl-6-methoxy-1,4-benzoquinol + S-Adenosyl-L-methionine => 2-Octaprenyl-3-methyl-6-methoxy- 1,4-benzoquinol + S-Adenosyl-L-homocysteine + H+ in the cytoplasm. 2-Octaprenyl-6-methoxy-benzoquinol methylase (EC 2.1.1.201), no gene assigned.
- 2-Octaprenyl-3-methyl-6-methoxy- 1,4-benzoquinol + 2 ATP + 3 H2O + NAD+ => 2-Octaprenyl-3-methyl-5-hydroxy-6-methoxy-1,4-benzoquinol + 2 ADP + 3 H+ + NADH + 2 phosphate in the cytoplasm. 2-Octaprenyl-3-methyl-6-methoxy-1,4-benzoquinol hydroxylase (anaerobic) (EC 1.14.13.-), no gene assigned.
- 2-Octaprenyl-3-methyl-5-hydroxy-6-methoxy-1,4-benzoquinol + S-Adenosyl-L-methionine => S-Adenosyl-L-homocysteine + H+ + Ubiquinol-8 in the cytoplasm. 3-Dimethylubiquinonol 3-methyltransferase (EC 2.1.1.64), no gene assigned.
- chorismate <=> Isochorismate in the cytoplasm. isochorismate synthase (EC 5.4.99.6), encoded by BN1185_RS04270.
- 2-Oxoglutarate + H+ + Isochorismate => 2-Succinyl-5-enolpyruvyl-6-hydroxy-3-cyclohexene-1-carboxylate + CO2 in the cytoplasm. 2-succinyl-5-enolpyruvyl-6-hydroxy-3-cyclohexene-1-carboxylic-acid synthase (EC 2.2.1.9), encoded by BN1185_RS07705.
- 2-Succinyl-5-enolpyruvyl-6-hydroxy-3-cyclohexene-1-carboxylate => 2-Succinyl-6-hydroxy-2,4-cyclohexadiene-1-carboxylate + Pyruvate in the cytoplasm. 2-succinyl-6-hydroxy-2,4-cyclohexadiene-1-carboxylate synthase (EC 4.2.99.20), encoded by BN1185_RS07710.
- 2-Succinyl-6-hydroxy-2,4-cyclohexadiene-1-carboxylate => H2O + o-Succinylbenzoate in the cytoplasm. O-succinylbenzoate-CoA synthase (EC 4.2.1.-), encoded by BN1185_RS02510.
- ATP + CoA + o-Succinylbenzoate => AMP + Diphosphate + O-Succinylbenzoyl-CoA in the cytoplasm. o-succinylbenzoate-CoA ligase (EC 6.2.1.26), encoded by BN1185_RS00445.
- H+ + O-Succinylbenzoyl-CoA => 1,4-Dihydroxy-2-naphthoyl-CoA + H2O in the cytoplasm. 1,4-dihydroxy-2-naphthoyl-CoA synthase, encoded by BN1185_RS07595.
- O-Succinylbenzoyl-CoA => CoA + 1,4-Dihydroxy-2-naphthoate in the cytoplasm. naphthoate synthase (EC 4.1.3.36), encoded by BN1185_RS07595.
- 1,4-Dihydroxy-2-naphthoate + H+ + all-trans-Octaprenyl diphosphate => 2-Demethylmenaquinol 8 + CO2 + Diphosphate in the cytoplasm. 1,4-dihydroxy-2-naphthoate octaprenyltransferase (EC 2.5.1.74), no gene assigned.
- 2-Demethylmenaquinol 8 + S-Adenosyl-L-methionine => S-Adenosyl-L-homocysteine + H+ + Menaquinol 8 in the cytoplasm. S-adenosylmethione:2-demthylmenaquinole methyltransferase (menaquinone 8) (EC 2.1.1.163), no gene assigned.